Phenylalanine metabolism in Eubacterium sulci ATCC 35585
Subsystem of AGORA 1.03 Eubacterium sulci ATCC 35585, a genome-scale metabolic model of Eubacterium sulci ATCC 35585. It holds 9 reactions and 9 genes.

1. L-Arogenate hydro-lyase, EC 4.2.1.51, 4.2.1.91
   L-Arogenate + H+ -> CO2 + H2O + L-phenylalanine  (cytosol)
   Genes: g.216330.CDS.285

2. 3-deoxy-D-arabino-heptulosonate 7-phosphate synthetase, EC 2.5.1.54
   D-Erythrose 4-phosphate + H2O + Phosphoenolpyruvate -> 2-Dehydro-3-deoxy-D-arabino-heptonate 7-phosphate + phosphate  (cytosol)
   Genes: g.216330.CDS.319 and unknown genes

3. 3-dehydroquinate synthase, EC 4.2.3.4
   2-Dehydro-3-deoxy-D-arabino-heptonate 7-phosphate -> 3-Dehydroquinate + phosphate  (cytosol)
   Genes: g.216330.CDS.1528 or g.216330.CDS.440

4. 3-dehydroquinate dehydratase, irreversible, EC 4.2.1.10
   3-Dehydroquinate -> 3-Dehydroshikimate + H2O  (cytosol)
   Genes: g.216330.CDS.338

5. shikimate dehydrogenase, EC 1.1.1.25, 1.1.1.282
   3-Dehydroshikimate + H+ + NADPH <-> NADP+ + Shikimate  (cytosol)
   Genes: g.216330.CDS.125

6. shikimate kinase, EC 2.7.1.71
   ATP + Shikimate -> ADP + H+ + Shikimate 5-phosphate  (cytosol)
   Genes: g.216330.CDS.929

7. 3-phosphoshikimate 1-carboxyvinyltransferase, EC 2.5.1.19
   Phosphoenolpyruvate + Shikimate 5-phosphate <-> 5-O-(1-Carboxyvinyl)-3-phosphoshikimate + phosphate  (cytosol)
   Genes: g.216330.CDS.397

8. chorismate synthase, EC 4.2.3.5
   5-O-(1-Carboxyvinyl)-3-phosphoshikimate -> chorismate + phosphate  (cytosol)
   Genes: g.216330.CDS.680

9. prephenate dehydratase, EC 4.2.1.51, 4.2.1.91
   H+ + Prephenate -> CO2 + H2O + keto-phenylpyruvate  (cytosol)
   Genes: g.216330.CDS.285

Genes: g.216330.CDS.285, g.216330.CDS.680, g.216330.CDS.319, g.216330.CDS.1528, g.216330.CDS.440, g.216330.CDS.338, g.216330.CDS.397, g.216330.CDS.125, g.216330.CDS.929